One subsystem of Pseudomonas_SEED_model (gregmedlock/psy_recon), a genome-scale metabolic model of an organism or community that the file does not name: 11 reactions and 8 genes.
The model file names no subsystems; reactions are grouped by the subsystem or pathway that their identifiers have in BiGG, VMH, KEGG or MetaCyc, so a group may be only a fragment of its pathway.

1. rxn04722, EC 4.2.1.-
   H2O + 2-Hydroxy-3-methylbenzalpyruvate <-> Pyruvate + 3-Methylsalicylaldehyde  (cytosol_0)
   Genes: AAO56437.1

2. rxn04743, EC 4.2.1.-
   H2O + 2-Hydroxy-4-hydroxymethylbenzalpyruvate <-> Pyruvate + 4-Hydroxymethylsalicylaldehyde  (cytosol_0)
   Genes: AAO56437.1

3. rxn04732, EC 4.2.1.-
   H2O + 2-Hydroxy-3-carboxybenzalpyruvate <-> Pyruvate + 3-Formylsalicylic acid  (cytosol_0)
   Genes: AAO56437.1

4. rxn04744, EC 1.2.1.-
   H2O + NAD + 4-Hydroxymethylsalicylaldehyde <-> NADH + 2 H+ + 4-Hydroxymethylsalicylate  (cytosol_0)
   Genes: AAO55693.1 or AAO57559.1

5. rxn04723, EC 1.2.1.-
   H2O + NAD + 3-Methylsalicylaldehyde <-> NADH + 2 H+ + 3-Methylsalicylate  (cytosol_0)
   Genes: AAO55693.1 or AAO57559.1

6. 2 naphthylmethanol NAD plus oxidoreductase, EC 1.1.1.1
   NAD + (2-Naphthyl)methanol <-> NADH + H+ + 2-Naphthaldehyde  (cytosol_0)
   Genes: AAO54859.1 or AAO55699.1 or AAO56199.1 or AAO56449.1 or AAO57736.1

7. rxn04737, EC 1.2.1.-
   H2O + NAD + 2-Naphthaldehyde <-> NADH + 2 H+ + 2-Naphthoic acid  (cytosol_0)
   Genes: AAO55693.1 or AAO57559.1

8. rxn04715, EC 4.2.1.-
   H2O + Naphthyl-2-methylene-succinyl-CoA <-> Naphthyl-2-hydroxymethyl-succinyl CoA  (cytosol_0)
   Genes: AAO56437.1

9. salicylaldehyde:NAD+ oxidoreductase, EC 1.2.1.-, 1.2.1.65
   H2O + NAD + Salicylaldehyde <-> NADH + 2 H+ + SALC  (cytosol_0)
   Genes: AAO57559.1 or AAO55693.1

10. 1 hydroxymethylnaphthalene NAD plus oxidoreductase, EC 1.1.1.1
   NAD + 1-Naphthalenemethanol <-> NADH + H+ + 1-Naphthaldehyde  (cytosol_0)
   Genes: AAO55699.1 or AAO54859.1 or AAO56449.1 or AAO57736.1 or AAO56199.1

11. rxn04727, EC 1.2.1.-
   H2O + NAD + 1-Naphthaldehyde <-> NADH + 2 H+ + 1-Naphthoic acid  (cytosol_0)
   Genes: AAO55693.1 or AAO57559.1

Subsystem: Naphthalene degradation